SRR9220012.asm1 (Gibbons-Lab/2021_microbiome_course_data): Transport, Outer Membrane Porin (part 1 of 2)
Organism: an organism or community that the file does not name
282 reactions and 11 genes.
The model file names no subsystems; reactions are grouped by the subsystem or pathway that their identifiers have in BiGG, VMH, KEGG or MetaCyc, so a group may be only a fragment of its pathway.

1. (R)-Propane-1,2-diol transport via diffusion (extracellular to periplasm)
   (R)-Propane-1,2-diol [extracellular space] ⇌ (R)-Propane-1,2-diol [periplasm]
   Genes: k141_106_16 or k141_41_10 or k141_59_37 or k141_79_62

2. (S)-Propane-1,2-diol transport via diffusion (extracellular to periplasm)
   (S)-Propane-1,2-diol [extracellular space] ⇌ (S)-Propane-1,2-diol [periplasm]
   Genes: k141_106_16 or k141_41_10 or k141_59_37 or k141_79_62

3. 23cAMP transport via diffusion (extracellular to periplasm)
   2',3'-Cyclic AMP [extracellular space] ⇌ 2',3'-Cyclic AMP [periplasm]
   Genes: k141_106_16 or k141_41_10 or k141_59_37 or k141_79_62

4. 23cCMP transport via diffusion (extracellular to periplasm)
   2',3'-Cyclic CMP [extracellular space] ⇌ 2',3'-Cyclic CMP [periplasm]
   Genes: k141_106_16 or k141_41_10 or k141_59_37 or k141_79_62

5. 23cGMP transport via diffusion (extracellular to periplasm)
   2',3'-Cyclic GMP [extracellular space] ⇌ 2',3'-Cyclic GMP [periplasm]
   Genes: k141_106_16 or k141_41_10 or k141_59_37 or k141_79_62

6. 23cUMP transport via diffusion (extracellular to periplasm)
   2',3'-Cyclic UMP [extracellular space] ⇌ 2',3'-Cyclic UMP [periplasm]
   Genes: k141_106_16 or k141_41_10 or k141_59_37 or k141_79_62

7. 2,3-diaminopropionate transport via diffusion
   2,3-diaminopropionate [extracellular space] ⇌ 2,3-diaminopropionate [periplasm]
   Genes: k141_106_16 or k141_41_10 or k141_59_37 or k141_79_62

8. Meso-2,6-Diaminoheptanedioate transport via diffusion (extracellular to periplasm)
   Meso-2,6-Diaminoheptanedioate [extracellular space] ⇌ Meso-2,6-Diaminoheptanedioate [periplasm]
   Genes: k141_106_16 or k141_41_10 or k141_59_37 or k141_79_62

9. D Glycerate 2 phosphate transport via diffusion extracellular to periplasm
   D-Glycerate 2-phosphate [extracellular space] ⇌ D-Glycerate 2-phosphate [periplasm]
   Genes: k141_106_16 or k141_41_10 or k141_59_37 or k141_79_62

10. Dihydroxyphenylacetaldehyde transport via diffusion (extracellular to periplasm)
   3,4-Dihydroxyphenylacetaldehyde [extracellular space] ⇌ 3,4-Dihydroxyphenylacetaldehyde [periplasm]
   Genes: k141_106_16 or k141_41_10 or k141_59_37 or k141_79_62

11. 3AMP transport via diffusion (extracellular to periplasm)
   3 AMP [extracellular space] ⇌ 3 AMP [periplasm]
   Genes: k141_106_16 or k141_41_10 or k141_59_37 or k141_79_62

12. 3CMP transport via diffusion (extracellular to periplasm)
   3 CMP [extracellular space] ⇌ 3 CMP [periplasm]
   Genes: k141_106_16 or k141_41_10 or k141_59_37 or k141_79_62

13. 3GMP transport via diffusion (extracellular to periplasm)
   Guanosine 3 phosphate [extracellular space] ⇌ Guanosine 3 phosphate [periplasm]
   Genes: k141_106_16 or k141_41_10 or k141_59_37 or k141_79_62

14. LalaDgluMdap (tripeptide) transport via diffusion (extracellular to periplasm)
   L-alanine-D-glutamate-meso-2,6-diaminoheptanedioate [extracellular space] ⇌ L-alanine-D-glutamate-meso-2,6-diaminoheptanedioate [periplasm]
   Genes: k141_106_16 or k141_41_10 or k141_59_37 or k141_79_62

15. 3 Phospho D glycerate transport via diffusion extracellular to periplasm
   3-Phospho-D-glycerate [extracellular space] ⇌ 3-Phospho-D-glycerate [periplasm]
   Genes: k141_106_16 or k141_41_10 or k141_59_37 or k141_79_62

16. 3UMP transport via diffusion (extracellular to periplasm)
   3 UMP [extracellular space] ⇌ 3 UMP [periplasm]
   Genes: k141_106_16 or k141_41_10 or k141_59_37 or k141_79_62

17. 3 hydroxyphenylacetic acid transport via diffusion extracellular to periplasm
   3 Hydroxyphenylacetic acid C8H8O3 [extracellular space] ⇌ 3 Hydroxyphenylacetic acid C8H8O3 [periplasm]
   Genes: k141_106_16 or k141_41_10 or k141_59_37 or k141_79_62

18. 4-hydroxyphenylacetaldehyde transport via diffusion (extracellular to periplasm)
   4-Hydroxyphenylacetaldehyde [extracellular space] ⇌ 4-Hydroxyphenylacetaldehyde [periplasm]
   Genes: k141_106_16 or k141_41_10 or k141_59_37 or k141_79_62

19. LalaDgluMdapDala (pentapeptide) transport via diffusion (extracellular to periplasm)
   L-alanine-D-glutamate-meso-2,6-diaminoheptanedioate-D-alanine [extracellular space] ⇌ L-alanine-D-glutamate-meso-2,6-diaminoheptanedioate-D-alanine [periplasm]
   Genes: k141_106_16 or k141_41_10 or k141_59_37 or k141_79_62

20. 4 hydroxyphenylacetate transport via diffusion extracellular to periplasm
   4 Hydroxyphenylacetic acid C8H8O3 [extracellular space] ⇌ 4 Hydroxyphenylacetic acid C8H8O3 [periplasm]
   Genes: k141_106_16 or k141_41_10 or k141_59_37 or k141_79_62

21. 5-Dehydro-D-gluconate transport via diffusion (extracellular to periplasm)
   5-Dehydro-D-gluconate [extracellular space] ⇌ 5-Dehydro-D-gluconate [periplasm]
   Genes: k141_106_16 or k141_41_10 or k141_59_37 or k141_79_62

22. 5-Methylthio-D-ribose transport via proton diffusion (extracellular to periplasm)
   5-Methylthio-D-ribose [extracellular space] ⇌ 5-Methylthio-D-ribose [periplasm]
   Genes: k141_106_16 or k141_41_10 or k141_59_37 or k141_79_62

23. 4-aminobutyrate transport via diffusion (extracellular to periplasm)
   4-Aminobutanoate [extracellular space] ⇌ 4-Aminobutanoate [periplasm]
   Genes: k141_106_16 or k141_41_10 or k141_59_37 or k141_79_62

24. Acetoacetate transport via diffusion (extracellular to periplasm)
   Acetoacetate [extracellular space] ⇌ Acetoacetate [periplasm]
   Genes: k141_106_16 or k141_41_10 or k141_59_37 or k141_79_62

25. Acetaldehyde transport via diffusion (extracellular to periplasm)
   Acetaldehyde [extracellular space] ⇌ Acetaldehyde [periplasm]
   Genes: k141_106_16 or k141_41_10 or k141_59_37 or k141_79_62

26. N-acetyl-D-galactosamine 1-phosphate transport via diffusion (extracellular to periplasm)
   N-Acetyl-D-galactosamine 1-phosphate [extracellular space] ⇌ N-Acetyl-D-galactosamine 1-phosphate [periplasm]
   Genes: k141_106_16 or k141_41_10 or k141_59_37 or k141_79_62

27. N-acetyl-D-galactosamine transport via diffusion (extracellular to periplasm)
   N-Acetyl-D-galactosamine [extracellular space] ⇌ N-Acetyl-D-galactosamine [periplasm]
   Genes: k141_106_16 or k141_41_10 or k141_59_37 or k141_79_62

28. N-acetyl-D-glucosamine 1-phosphate transport via diffusion (extracellular to periplasm)
   N-Acetyl-D-glucosamine 1-phosphate [extracellular space] ⇌ N-Acetyl-D-glucosamine 1-phosphate [periplasm]
   Genes: k141_106_16 or k141_41_10 or k141_59_37 or k141_79_62

29. N-Acetyl-D-glucosamine transport via diffusion (extracellular to periplasm)
   N-Acetyl-D-glucosamine [extracellular space] ⇌ N-Acetyl-D-glucosamine [periplasm]
   Genes: k141_106_16 or k141_41_10 or k141_59_37 or k141_79_62

30. N-acetyl-D-mannosamine transport via diffusion (extracellular to periplasm)
   N-Acetyl-D-mannosamine [extracellular space] ⇌ N-Acetyl-D-mannosamine [periplasm]
   Genes: k141_106_16 or k141_41_10 or k141_59_37 or k141_79_62

31. N-acetylmuramate transport via diffusion (extracellular to periplasm)
   N-Acetylmuramate [extracellular space] → N-Acetylmuramate [periplasm]
   Genes: k141_106_16 or k141_41_10 or k141_59_37 or k141_79_62

32. Cisaconitat transport via diffusion extracellular to periplasm
   Cis-Aconitate [extracellular space] ⇌ Cis-Aconitate [periplasm]
   Genes: k141_106_16 or k141_41_10 or k141_59_37 or k141_79_62

33. O-Acetyl-L-serine transport via diffusion (extracellular to periplasm)
   O-Acetyl-L-serine [extracellular space] ⇌ O-Acetyl-L-serine [periplasm]
   Genes: k141_106_16 or k141_41_10 or k141_59_37 or k141_79_62

34. Acetate transport via diffusion (extracellular to periplasm)
   Acetate [extracellular space] ⇌ Acetate [periplasm]
   Genes: k141_106_16 or k141_41_10 or k141_59_37 or k141_79_62

35. Adenine transport via diffusion (extracellular to periplasm)
   Adenine [extracellular space] ⇌ Adenine [periplasm]
   Genes: k141_106_16 or k141_41_10 or k141_59_37 or k141_79_62

36. AEP transport via diffusion extracellular to periplasm
   2-Aminoethylphosphonate [extracellular space] ⇌ 2-Aminoethylphosphonate [periplasm]
   Genes: k141_106_16 or k141_41_10 or k141_59_37 or k141_79_62

37. Agmatine transport via diffusion (extracellular to periplasm)
   Agmatine [extracellular space] ⇌ Agmatine [periplasm]
   Genes: k141_106_16 or k141_41_10 or k141_59_37 or k141_79_62

38. Aminoimidazole riboside transport via diffusion extracellular to periplasm
   Aminoimidazole-riboside [extracellular space] ⇌ Aminoimidazole-riboside [periplasm]
   Genes: k141_106_16 or k141_41_10 or k141_59_37 or k141_79_62

39. Alpha-ketoglutarate transport via diffusion (extracellular to periplasm)
   2-Oxoglutarate [extracellular space] ⇌ 2-Oxoglutarate [periplasm]
   Genes: k141_106_16 or k141_41_10 or k141_59_37 or k141_79_62

40. D-alanyl-D-alanine (DalaDala) transport via diffusion (extracellular to periplasm)
   D-Alanyl-D-alanine [extracellular space] ⇌ D-Alanyl-D-alanine [periplasm]
   Genes: k141_106_16 or k141_41_10 or k141_59_37 or k141_79_62

41. L-alanine transport via diffusion (extracellular to periplasm)
   L-Alanine [extracellular space] ⇌ L-Alanine [periplasm]
   Genes: k141_106_16 or k141_41_10 or k141_59_37 or k141_79_62

42. Allantoin transport via diffusion (extracellular to periplasm)
   Allantoin [extracellular space] ⇌ Allantoin [periplasm]
   Genes: k141_106_16 or k141_41_10 or k141_59_37 or k141_79_62

43. Allose transport via diffusion (extracellular to periplasm)
   D-Allose [extracellular space] ⇌ D-Allose [periplasm]
   Genes: k141_106_16 or k141_41_10 or k141_59_37 or k141_79_62

44. AMP transport via diffusion (extracellular to periplasm)
   AMP [extracellular space] ⇌ AMP [periplasm]
   Genes: k141_106_16 or k141_41_10 or k141_59_37 or k141_79_62

45. GlcNAc-anhMurNAc transport via diffusion (extracellular to periplasm)
   N-Acetyl-D-glucosamine(anhydrous)N-Acetylmuramic acid [extracellular space] ⇌ N-Acetyl-D-glucosamine(anhydrous)N-Acetylmuramic acid [periplasm]
   Genes: k141_106_16 or k141_41_10 or k141_59_37 or k141_79_62

46. Arbutin transport via diffusion (extracellular to periplasm)
   Arbutin [extracellular space] → Arbutin [periplasm]
   Genes: k141_106_16 or k141_41_10 or k141_59_37 or k141_79_62

47. L-arabinose transport via diffusion (extracellular to periplasm)
   L-Arabinose [extracellular space] ⇌ L-Arabinose [periplasm]
   Genes: k141_106_16 or k141_41_10 or k141_59_37 or k141_79_62

48. L-arginine transport via diffusion (extracellular to periplasm)
   L-Arginine [extracellular space] ⇌ L-Arginine [periplasm]
   Genes: k141_106_16 or k141_41_10 or k141_59_37 or k141_79_62

49. L-ascorbate transport via diffusion (extracellular to periplasm)
   L-Ascorbate [extracellular space] ⇌ L-Ascorbate [periplasm]
   Genes: k141_106_16 or k141_41_10 or k141_59_37 or k141_79_62

50. L-asparagine transport via diffusion (extracellular to periplasm)
   L-Asparagine [extracellular space] ⇌ L-Asparagine [periplasm]
   Genes: k141_106_16 or k141_41_10 or k141_59_37 or k141_79_62

51. Arsenite transport via diffusion (extracellular to periplasm)
   Arsenite [extracellular space] ⇌ Arsenite [periplasm]
   Genes: k141_106_16 or k141_41_10 or k141_59_37 or k141_79_62

52. L-aspartate transport via diffusion (extracellular to periplasm)
   L-Aspartate [extracellular space] ⇌ L-Aspartate [periplasm]
   Genes: k141_106_16 or k141_41_10 or k141_59_37 or k141_79_62

53. Beta-alanine transport via diffusion (extracellular to periplasm)
   Beta-Alanine [extracellular space] ⇌ Beta-Alanine [periplasm]
   Genes: k141_106_16 or k141_41_10 or k141_59_37 or k141_79_62

54. Butanesulfonate transport via diffusion (extracellular to periplasm)
   Butanesulfonate [extracellular space] ⇌ Butanesulfonate [periplasm]
   Genes: k141_106_16 or k141_41_10 or k141_59_37 or k141_79_62

55. Butyrate transport via diffusion (extracellular to periplasm)
   Butyrate (n-C4:0) [extracellular space] ⇌ Butyrate (n-C4:0) [periplasm]
   Genes: k141_106_16 or k141_41_10 or k141_59_37 or k141_79_62

56. Calcium (Ca+2) transport via diffusion (extracellular to periplasm), EC 3.6.3.8
   Calcium [extracellular space] ⇌ Calcium [periplasm]
   Genes: k141_106_16 or k141_41_10 or k141_59_37 or k141_79_62

57. Cadmium (Cd+2) transport via diffusion (extracellular to periplasm)
   Cadmium [extracellular space] ⇌ Cadmium [periplasm]
   Genes: k141_106_16 or k141_41_10 or k141_59_37 or k141_79_62

58. L-Cysteinylglycine transport via diffusion (extracellular to periplasm)
   Cys Gly [extracellular space] ⇌ Cys Gly [periplasm]
   Genes: k141_106_16 or k141_41_10 or k141_59_37 or k141_79_62

59. Choline transport via diffusion (extracellular to periplasm)
   Choline [extracellular space] ⇌ Choline [periplasm]
   Genes: k141_106_16 or k141_41_10 or k141_59_37 or k141_79_62

60. Chitobiose transport via diffusion (extracellular to periplasm)
   N,N'-diacetylchitobiose [extracellular space] ⇌ N,N'-diacetylchitobiose [periplasm]
   Genes: k141_106_16 or k141_41_10 or k141_49_89 or k141_59_37 or k141_79_62

61. Citrate transport via diffusion (extracellular to periplasm)
   Citrate [extracellular space] ⇌ Citrate [periplasm]
   Genes: k141_106_16 or k141_41_10 or k141_59_37 or k141_79_62

62. Cellobiose transport transport via diffusion extracellular to periplasm
   Cellobiose [extracellular space] ⇌ Cellobiose [periplasm]
   Genes: k141_106_16 or k141_41_10 or k141_59_37 or k141_79_62

63. Chloride (Cl-1) transport via diffusion (extracellular to periplasm)
   Chloride [extracellular space] ⇌ Chloride [periplasm]
   Genes: k141_106_16 or k141_41_10 or k141_59_37 or k141_79_62

64. CMP transport via diffusion (extracellular to periplasm)
   CMP [extracellular space] ⇌ CMP [periplasm]
   Genes: k141_106_16 or k141_41_10 or k141_59_37 or k141_79_62

65. Chloramphenicol transport via diffusion (extracellular to periplasm)
   Chloramphenicol [extracellular space] ⇌ Chloramphenicol [periplasm]
   Genes: k141_106_16 or k141_41_10 or k141_59_37 or k141_79_62

66. CO2 transport via diffusion (extracellular to periplasm)
   CO2 [extracellular space] ⇌ CO2 [periplasm]
   Genes: k141_106_16 or k141_41_10 or k141_59_37 or k141_79_62 (can also be spontaneous)

67. Cobalt (Co+2) transport via diffusion (extracellular to periplasm)
   Co2+ [extracellular space] ⇌ Co2+ [periplasm]
   Genes: k141_106_16 or k141_41_10 or k141_59_37 or k141_79_62

68. L-carnitine transport via diffusion (extracellular to periplasm)
   L-Carnitine [extracellular space] ⇌ L-Carnitine [periplasm]
   Genes: k141_106_16 or k141_41_10 or k141_59_37 or k141_79_62

69. Cytosine transport via diffusion (extracellular to periplasm)
   Cytosine [extracellular space] ⇌ Cytosine [periplasm]
   Genes: k141_106_16 or k141_41_10 or k141_59_37 or k141_79_62

70. Copper (Cu+2) transport via diffusion (extracellular to periplasm)
   Copper [extracellular space] ⇌ Copper [periplasm]
   Genes: k141_106_16 or k141_41_10 or k141_59_37 or k141_79_62

71. Copper (Cu+1) transport via diffusion (extracellular to periplasm)
   Cu+ [extracellular space] ⇌ Cu+ [periplasm]
   Genes: k141_106_16 or k141_41_10 or k141_59_37 or k141_79_62

72. Cyanide transport via diffusion (extracellular to periplasm)
   Hydrogen cyanide [extracellular space] ⇌ Hydrogen cyanide [periplasm]
   Genes: k141_106_16 or k141_41_10 or k141_59_37 or k141_79_62

73. Cyanate transport via diffusion (extracellular to periplasm)
   Cyanate [extracellular space] ⇌ Cyanate [periplasm]
   Genes: k141_106_16 or k141_41_10 or k141_59_37 or k141_79_62

74. D-cysteine transport via diffusion (extracellular to periplasm)
   D-Cysteine [extracellular space] ⇌ D-Cysteine [periplasm]
   Genes: k141_106_16 or k141_41_10 or k141_59_37 or k141_79_62

75. L-cysteine transport via diffusion (extracellular to periplasm)
   L-Cysteine [extracellular space] ⇌ L-Cysteine [periplasm]
   Genes: k141_106_16 or k141_41_10 or k141_59_37 or k141_79_62

76. Cytidine transport via diffusion (extracellular to periplasm)
   Cytidine [extracellular space] ⇌ Cytidine [periplasm]
   Genes: k141_106_16 or k141_41_10 or k141_59_37 or k141_79_62

77. D-Alanine transport via diffusion (extracellular to periplasm)
   D-Alanine [extracellular space] ⇌ D-Alanine [periplasm]
   Genes: k141_106_16 or k141_41_10 or k141_59_37 or k141_79_62

78. DAMP transport via diffusion (extracellular to periplasm)
   DAMP [extracellular space] ⇌ DAMP [periplasm]
   Genes: k141_106_16 or k141_41_10 or k141_59_37 or k141_79_62

79. 1,5-Diaminopentane transport via diffusion (extracellular to periplasm)
   1,5-Diaminopentane [extracellular space] ⇌ 1,5-Diaminopentane [periplasm]
   Genes: k141_106_16 or k141_41_10 or k141_59_37 or k141_79_62

80. D-arabinose transport via diffusion (extracellular to periplasm)
   D Arabinose [extracellular space] ⇌ D Arabinose [periplasm]
   Genes: k141_106_16 or k141_41_10 or k141_59_37 or k141_79_62

81. Decanoate transport via diffusion (extracellular to periplasm)
   Decanoate (n-C10:0) [extracellular space] ⇌ Decanoate (n-C10:0) [periplasm]
   Genes: k141_106_16 or k141_41_10 or k141_59_37 or k141_79_62

82. DCMP transport via diffusion (extracellular to periplasm)
   DCMP [extracellular space] ⇌ DCMP [periplasm]
   Genes: k141_106_16 or k141_41_10 or k141_59_37 or k141_79_62

83. 2-dehydro-3-deoxy-D-gluconate transport via diffusion (extracellular to periplasm)
   2-Dehydro-3-deoxy-D-gluconate [extracellular space] ⇌ 2-Dehydro-3-deoxy-D-gluconate [periplasm]
   Genes: k141_106_16 or k141_41_10 or k141_59_37 or k141_79_62

84. DGMP transport via diffusion (extracellular to periplasm)
   DGMP [extracellular space] ⇌ DGMP [periplasm]
   Genes: k141_106_16 or k141_41_10 or k141_59_37 or k141_79_62

85. Deoxyguanosine transport via diffusion (extracellular to periplasm)
   Deoxyguanosine [extracellular space] ⇌ Deoxyguanosine [periplasm]
   Genes: k141_106_16 or k141_41_10 or k141_59_37 or k141_79_62

86. Dihydroxyacetone transport via diffusion (extracellular to periplasm)
   Dihydroxyacetone [extracellular space] ⇌ Dihydroxyacetone [periplasm]
   Genes: k141_106_16 or k141_41_10 or k141_59_37 or k141_79_62

87. DIMP transport via diffusion (extracellular to periplasm)
   DIMP C10H12N4O7P [extracellular space] ⇌ DIMP C10H12N4O7P [periplasm]
   Genes: k141_106_16 or k141_41_10 or k141_59_37 or k141_79_62

88. Deoxyinosine transport via diffusion (extracellular to periplasm)
   Deoxyinosine [extracellular space] ⇌ Deoxyinosine [periplasm]
   Genes: k141_106_16 or k141_41_10 or k141_59_37 or k141_79_62

89. Dimethyl sulfoxide transport via diffusion (extracellular to periplasm)
   Dimethyl sulfoxide [extracellular space] ⇌ Dimethyl sulfoxide [periplasm]
   Genes: k141_106_16 or k141_41_10 or k141_59_37 or k141_79_62

90. Dimethyl sulfide transport via diffusion (extracellular to periplasm)
   Dimethyl sulfide [extracellular space] ⇌ Dimethyl sulfide [periplasm]
   Genes: k141_106_16 or k141_41_10 or k141_59_37 or k141_79_62

91. Dopamine transport via diffusion (extracellular to periplasm)
   Dopamine [extracellular space] ⇌ Dopamine [periplasm]
   Genes: k141_106_16 or k141_41_10 or k141_59_37 or k141_79_62

92. Doxorubicin transport via diffusion (extracellular to periplasm)
   Doxorubicin [extracellular space] ⇌ Doxorubicin [periplasm]
   Genes: k141_106_16 or k141_41_10 or k141_59_37 or k141_79_62

93. Deoxyribose transport via diffusion extracellular to periplasm
   Deoxyribose [extracellular space] ⇌ Deoxyribose [periplasm]
   Genes: k141_106_16 or k141_41_10 or k141_59_37 or k141_79_62

94. D-serine transport via diffusion (extracellular to periplasm)
   D-Serine [extracellular space] ⇌ D-Serine [periplasm]
   Genes: k141_106_16 or k141_41_10 or k141_59_37 or k141_79_62

95. DTMP transport via diffusion (extracellular to periplasm)
   DTMP [extracellular space] ⇌ DTMP [periplasm]
   Genes: k141_106_16 or k141_41_10 or k141_59_37 or k141_79_62

96. DUMP transport via diffusion (extracellular to periplasm)
   DUMP [extracellular space] ⇌ DUMP [periplasm]
   Genes: k141_106_16 or k141_41_10 or k141_59_37 or k141_79_62

97. D-lactate transport via diffusion (extracellular to periplasm)
   D-Lactate [extracellular space] ⇌ D-Lactate [periplasm]
   Genes: k141_106_16 or k141_41_10 or k141_59_37 or k141_79_62

98. Ethanolamine transport via diffusion (extracellular)
   Ethanolamine [extracellular space] ⇌ Ethanolamine [periplasm]
   Genes: k141_106_16 or k141_41_10 or k141_59_37 or k141_79_62

99. Ethanesulfonate transport via diffusion (extracellular to periplasm)
   Ethanesulfonate [extracellular space] ⇌ Ethanesulfonate [periplasm]
   Genes: k141_106_16 or k141_41_10 or k141_59_37 or k141_79_62

100. Ethanol transport via diffusion (extracellular to periplasm)
   Ethanol [extracellular space] ⇌ Ethanol [periplasm]
   Genes: k141_106_16 or k141_41_10 or k141_59_37 or k141_79_62

101. Fructose 6-phosphate transport via diffusion (extracellular to periplasm)
   D-Fructose 6-phosphate [extracellular space] ⇌ D-Fructose 6-phosphate [periplasm]
   Genes: k141_106_16 or k141_41_10 or k141_59_37 or k141_79_62

102. Formaldehyde transport via diffusion (extracellular to periplasm)
   Formaldehyde [extracellular space] ⇌ Formaldehyde [periplasm]
   Genes: k141_106_16 or k141_41_10 or k141_59_37 or k141_79_62

103. Iron (II) transport via diffusion (extracellular to periplasm)
   Fe2+ [extracellular space] ⇌ Fe2+ [periplasm]
   Genes: k141_106_16 or k141_26_130 or k141_41_10 or k141_59_37 or k141_79_62

104. Iron (III) transport via diffusion (extracellular to periplasm)
   Iron (Fe3+) [extracellular space] ⇌ Iron (Fe3+) [periplasm]
   Genes: k141_106_16 or k141_41_10 or k141_59_37 or k141_79_62

105. Formamide transport via diffusion extracellular to periplasm
   Formamide [extracellular space] ⇌ Formamide [periplasm]
   Genes: k141_106_16 or k141_41_10 or k141_59_37 or k141_79_62

106. Formate transport via diffusion (extracellular to periplasm)
   Formate [extracellular space] ⇌ Formate [periplasm]
   Genes: k141_106_16 or k141_41_10 or k141_59_37 or k141_79_62

107. D-fructuronate transport via diffusion (extracellular)
   D-Fructuronate [extracellular space] ⇌ D-Fructuronate [periplasm]
   Genes: k141_106_16 or k141_41_10 or k141_59_37 or k141_79_62

108. D-fructose transport via diffusion (extracellular to periplasm)
   D-Fructose [extracellular space] ⇌ D-Fructose [periplasm]
   Genes: k141_106_16 or k141_41_10 or k141_59_37 or k141_79_62

109. L-fucose transport via diffusion (extracellular to periplasm)
   L-Fucose [extracellular space] ⇌ L-Fucose [periplasm]
   Genes: k141_106_16 or k141_41_10 or k141_59_37 or k141_79_62

110. Fumarate transport via diffusion (extracellular to periplasm)
   Fumarate [extracellular space] ⇌ Fumarate [periplasm]
   Genes: k141_106_16 or k141_41_10 or k141_59_37 or k141_79_62

111. Fusidic acid transport via diffusion (extracellular to periplasm)
   Fusidic acid [extracellular space] ⇌ Fusidic acid [periplasm]
   Genes: k141_106_16 or k141_41_10 or k141_59_37 or k141_79_62

112. D-glucose 1-phosphate transport via diffusion
   D-Glucose 1-phosphate [extracellular space] ⇌ D-Glucose 1-phosphate [periplasm]
   Genes: k141_106_16 or k141_41_10 or k141_59_37 or k141_79_62

113. Glycero-3-phosphocholine transport via diffusion (extracellular to periplasm)
   Sn-Glycero-3-phosphocholine [extracellular space] ⇌ Sn-Glycero-3-phosphocholine [periplasm]
   Genes: k141_106_16 or k141_41_10 or k141_59_37 or k141_79_62

114. Glycero-3-phosphoethanolamine transport via diffusion (extracellular to periplasm)
   Sn-Glycero-3-phosphoethanolamine [extracellular space] ⇌ Sn-Glycero-3-phosphoethanolamine [periplasm]
   Genes: k141_106_16 or k141_41_10 or k141_59_37 or k141_79_62

115. Glycerophoglycerol transport via diffusion (extracellular to periplasm)
   Glycerophosphoglycerol [extracellular space] ⇌ Glycerophosphoglycerol [periplasm]
   Genes: k141_106_16 or k141_41_10 or k141_59_37 or k141_79_62

116. Glycero-3-phospho-1-inositol transport via diffusion (extracellular to periplasm)
   Sn-Glycero-3-phospho-1-inositol [extracellular space] ⇌ Sn-Glycero-3-phospho-1-inositol [periplasm]
   Genes: k141_106_16 or k141_41_10 or k141_59_37 or k141_79_62

117. Glycerophosphserine transport via diffusion (extracellular to periplasm)
   Glycerophosphoserine [extracellular space] ⇌ Glycerophosphoserine [periplasm]
   Genes: k141_106_16 or k141_41_10 or k141_59_37 or k141_79_62

118. Glucose 6-phosphate transport via diffusion (extracellular to periplasm)
   D-Glucose 6-phosphate [extracellular space] ⇌ D-Glucose 6-phosphate [periplasm]
   Genes: k141_106_16 or k141_41_10 or k141_59_37 or k141_79_62

119. D-galactose 1-phosphate transport via diffusion (extracellular to periplasm)
   Alpha-D-Galactose 1-phosphate [extracellular space] ⇌ Alpha-D-Galactose 1-phosphate [periplasm]
   Genes: k141_106_16 or k141_41_10 or k141_59_37 or k141_79_62

120. D Galactosamine transport transport via diffusion extracellular to periplasm
   D Galactosamine C6H13NO5 [extracellular space] ⇌ D Galactosamine C6H13NO5 [periplasm]
   Genes: k141_106_16 or k141_41_10 or k141_59_37 or k141_79_62

121. Beta D-galactose transport via diffusion (extracellular to periplasm)
   Beta D-Galactose [extracellular space] ⇌ Beta D-Galactose [periplasm]
   Genes: k141_106_16 or k141_41_10 or k141_59_37 or k141_79_62

122. L-galactonate transport via diffusion (extracellular to periplasm)
   L-Galactonate [extracellular space] ⇌ L-Galactonate [periplasm]
   Genes: k141_106_16 or k141_41_10 or k141_59_37 or k141_79_62

123. D-galactonate transport via diffusion (extracellular to periplasm)
   D-Galactonate [extracellular space] ⇌ D-Galactonate [periplasm]
   Genes: k141_106_16 or k141_41_10 or k141_59_37 or k141_79_62

124. D-galactarte transport via diffusion (extracellular to periplasm)
   D-Galactarate [extracellular space] ⇌ D-Galactarate [periplasm]
   Genes: k141_106_16 or k141_41_10 or k141_59_37 or k141_79_62

125. Galactitol transport via diffusion (extracellular to periplasm)
   Galactitol [extracellular space] ⇌ Galactitol [periplasm]
   Genes: k141_106_16 or k141_41_10 or k141_59_37 or k141_79_62

126. D-galacturonate transport via diffusion (extracellular to periplasm)
   D-Galacturonate [extracellular space] ⇌ D-Galacturonate [periplasm]
   Genes: k141_106_16 or k141_41_10 or k141_59_37 or k141_79_62

127. D-galactose transport via diffusion (extracellular to periplasm)
   D-Galactose [extracellular space] ⇌ D-Galactose [periplasm]
   Genes: k141_106_16 or k141_41_10 or k141_59_37 or k141_79_62

128. D-glucosamine 6-phosphate transport via diffusion (extracellular to periplasm)
   D-Glucosamine 6-phosphate [extracellular space] ⇌ D-Glucosamine 6-phosphate [periplasm]
   Genes: k141_106_16 or k141_41_10 or k141_59_37 or k141_79_62

129. D-glucosamine transport via diffusion (extracellular to periplasm)
   D-Glucosamine [extracellular space] ⇌ D-Glucosamine [periplasm]
   Genes: k141_106_16 or k141_41_10 or k141_59_37 or k141_79_62

130. Gamma-butyrobetaine transport via diffusion (extracellular to periplasm)
   Gamma-butyrobetaine [extracellular space] ⇌ Gamma-butyrobetaine [periplasm]
   Genes: k141_106_16 or k141_41_10 or k141_59_37 or k141_79_62

131. GDP transport via diffusion (extracellular to periplasm)
   GDP [extracellular space] ⇌ GDP [periplasm]
   Genes: k141_106_16 or k141_41_10 or k141_59_37 or k141_79_62

132. D-gluconate transport via diffusion (extracellular to periplasm)
   D-Gluconate [extracellular space] ⇌ D-Gluconate [periplasm]
   Genes: k141_106_16 or k141_41_10 or k141_59_37 or k141_79_62

133. D-glucarate transport via diffusion (extracellular to periplasm)
   D-Glucarate [extracellular space] ⇌ D-Glucarate [periplasm]
   Genes: k141_106_16 or k141_41_10 or k141_59_37 or k141_79_62

134. D-glucuronate 1-phosphate transport via diffusion (extracellular to periplasm)
   D-Glucuronate 1-phosphate [extracellular space] ⇌ D-Glucuronate 1-phosphate [periplasm]
   Genes: k141_106_16 or k141_41_10 or k141_59_37 or k141_79_62

135. D-glucuronat transport via diffusion (extracellular to periplasm)
   D-Glucuronate [extracellular space] ⇌ D-Glucuronate [periplasm]
   Genes: k141_106_16 or k141_41_10 or k141_59_37 or k141_79_62

136. Glucose transport via diffusion (extracellular to periplasm)
   D-Glucose [extracellular space] ⇌ D-Glucose [periplasm]
   Genes: k141_106_16 or k141_41_10 or k141_59_37 or k141_79_62

137. L-glutamine transport via diffusion (extracellular to periplasm)
   L-Glutamine [extracellular space] ⇌ L-Glutamine [periplasm]
   Genes: k141_106_16 or k141_41_10 or k141_59_37 or k141_79_62

138. L-glutamate transport via diffusion (extracellular to periplasm)
   L-Glutamate [extracellular space] ⇌ L-Glutamate [periplasm]
   Genes: k141_106_16 or k141_41_10 or k141_59_37 or k141_79_62